One subsystem of EMBL GEMs Pseudoglutamicibacter albus DNF00011, a genome-scale metabolic model of Pseudoglutamicibacter albus DNF00011: 7 reactions and 7 genes.
The model file names no subsystems; reactions are grouped by the subsystem or pathway that their identifiers have in BiGG, VMH, KEGG or MetaCyc, so a group may be only a fragment of its pathway.

1. Alanyl aminopeptidase (cys-gly), EC 3.4.13.18
   Cys-Gly + H2O => L-Cysteine + Glycine  (cytosol)
   Genes: WP_083285405.1 or WP_084590347.1

2. Cysteine synthase  Thiosulfate, EC 2.5.1.47, 2.5.1.49, 4.2.99.8
   O-Acetyl-L-serine + Reduced thioredoxin + Thiosulfate <=> Acetate + L-Cysteine + H+ + Sulfite + Oxidized thioredoxin  (cytosol)
   Genes: WP_035754263.1

3. Sulfate adenyltransferase, EC 2.7.7.4
   ATP + GTP + H2O + Sulfate => Adenosine 5'-phosphosulfate + GDP + Phosphate + Diphosphate  (cytosol)
   Genes: WP_035758024.1

4. Serine O-acetyltransferase, EC 2.3.1.30
   Acetyl-CoA + L-Serine <=> O-Acetyl-L-serine + CoA  (cytosol)
   Genes: WP_035754261.1

5. Cysteine synthase, EC 2.5.1.65
   O-Acetyl-L-serine + Hydrogen sulfide => Acetate + L-Cysteine + H+  (cytosol)
   Genes: WP_035754263.1 or WP_035756579.1

6. Cysteine synthase, EC 2.5.1.47, 2.5.1.65
   O-Acetyl-L-serine + Hydrogen sulfide => Acetate + L-Cysteine  (cytosol)
   Genes: WP_035754263.1

7. O-acetyl-L-serine sulfhydrylase, EC 2.5.1.47
   O-Acetyl-L-serine + Thiosulfate => Acetate + S-Sulfo-L-cysteine  (cytosol)
   Genes: WP_035754263.1 or WP_035754649.1

Genes: WP_035754263.1, WP_083285405.1, WP_084590347.1, WP_035756579.1, WP_035758024.1, WP_035754261.1, WP_035754649.1

Subsystem: Cysteine Metabolism